Glycerophospholipid metabolism in Lactobacillus gasseri
Subsystem of Lactobacillus gasseri JV-V03 (Tjmoutinho/Lactobacillus), a genome-scale metabolic model of Lactobacillus gasseri. It holds 8 reactions and 7 genes.
The model file names no subsystems; reactions are grouped by the subsystem or pathway that their identifiers have in BiGG, VMH, KEGG or MetaCyc, so a group may be only a fragment of its pathway.

reaction | equation | compartment | EC | gene rule | PMID
sn-Glycero-3-phosphocholine glycerophosphohydrolase | H2O + Glycerophosphocholine -> H+ + Glycerol-3-phosphate + Choline | cytosol | 3.1.4.2, 3.1.4.46 | 525326_._3_._peg_._1159 or 525326_._3_._peg_._1779 | -
sn-Glycerol-3-phosphate:NADP+ 2-oxidoreductase | NADP + Glycerol-3-phosphate <-> NADPH + H+ + Glycerone-phosphate | cytosol | 1.1.1.94 | 525326_._3_._peg_._246 or 525326_._3_._peg_._246 | -
sn-Glycerol-3-phosphate:NAD+ 2-oxidoreductase | NAD + Glycerol-3-phosphate <-> NADH + H+ + Glycerone-phosphate | cytosol | 1.1.1.8, 1.1.1.94 | 525326_._3_._peg_._246 or 525326_._3_._peg_._246 | -
sn-Glycero-3-phosphoethanolamine glycerophosphohydrolase | H2O + Glycerophosphoethanolamine <-> H+ + Glycerol-3-phosphate + Aminoethanol | cytosol | 3.1.4.2, 3.1.4.46 | 525326_._3_._peg_._1159 or 525326_._3_._peg_._1779 | -
CTP:sn-glycerol-3-phosphate cytidylyltransferase | CTP + Glycerol-3-phosphate <-> PPi + CDPglycerol | cytosol | 2.7.7.39 | 525326_._3_._peg_._53 | -
ethanolamine ammonia-lyase (acetaldehyde-forming) | Aminoethanol <-> NH3 + Acetaldehyde | cytosol | 4.3.1.7 | 525326_._3_._peg_._1220 | -
ATP:choline phosphotransferase | ATP + Choline <-> ADP + H+ + Phosphocholine | cytosol | 2.7.1.32 | 525326_._3_._peg_._698 | -
CTP:ethanolamine-phosphate cytidylyltransferase | CTP + Phosphoethanolamine <-> PPi + CDPethanolamine | cytosol | 2.7.7.14 | 525326_._3_._peg_._167 | -